Galactose metabolism in Lactobacillus paracasei subsp tolerans Lpl7
Subsystem of AGORA2 Lactobacillus paracasei subsp tolerans Lpl7, a genome-scale metabolic model of Lactobacillus paracasei subsp tolerans Lpl7, version 2.01. It holds 13 reactions and 18 genes.
Reactions are grouped by the subsystem they have in other AGORA2 strains.

- 2-Dehydro-3-deoxy-D-galactonate 6-phosphate <-> Glyceraldehyde 3-phosphate + Pyruvate in the cytoplasm. 2-dehydro-3-deoxy-6-phosphogalactonate aldolase (EC 4.1.2.21), encoded by WP_003573613.1 or WP_003563625.1.
- D-Tagatose 1,6-biphosphate <-> Dihydroxyacetone phosphate + Glyceraldehyde 3-phosphate in the cytoplasm. Tagatose-bisphosphate aldolase (EC 4.1.2.40), encoded by LPL7_RS06190 or LPL7_RS07380 or LPL7_RS03085.
- D-Tagatose 1-phosphate <-> Dihydroxyacetone phosphate + D-Glyceraldehyde in the cytoplasm. D-Tagatose 1-Phosphate D-Glyceraldehyde-3-Phosphate-Lyase, no gene assigned.
- 6-Phospho-D-galactose <-> D-Tagatose 6-phosphate in the cytoplasm. galactose-6-phosphate isomerase (EC 5.3.1.26), encoded by LPL7_RS06200 or LPL7_RS06195.
- Galactitol 1-phosphate + Nicotinamide adenine dinucleotide <-> proton + Nicotinamide adenine dinucleotide - reduced + D-Tagatose 6-phosphate in the cytoplasm. Galactitol-1-phosphate dehydrogenase (EC 1.1.1.251), encoded by WP_016370019.1 or WP_016370019.1.
- D-Glucose 1-phosphate + proton + UTP <-> Diphosphate + UDPglucose in the cytoplasm. UTP-Glucose-1-Phosphate Uridylyltransferase (EC 2.7.7.9), encoded by WP_003564538.1 or LPL7_RS04045.
- UDPglucose <-> UDP-D-galactose(2-) in the cytoplasm. UDPglucose 4-Epimerase (EC 5.1.3.2), encoded by WP_003563715.1 or LPL7_RS09775 or LPL7_RS06130.
- D-galactopyranose 1-phosphate + proton + UTP <-> Diphosphate + UDP-D-galactose(2-) in the cytoplasm. Galactose-1-Phosphate Uridylyltransferase (EC 2.7.7.10, 2.7.7.64), encoded by WP_016369507.1 or LPL7_RS06135.
- Galactitol 1-phosphate + Nicotinamide adenine dinucleotide <-> L-Tagatose 6-phosphate + Nicotinamide adenine dinucleotide - reduced in the cytoplasm. galactitol-1-phosphate:NAD+ oxidoreductase, encoded by WP_016370019.1.
- ATP + D-tagatose -> ADP + proton + D-Tagatose 1-phosphate in the cytoplasm. Ketohexokinase (D-Tagatose), no gene assigned.
- 3-Ketolactose + Water <-> 3-Keto-beta-D-galactose + beta D-glucose in the cytoplasm. 3-Ketolactose galactohydrolase, encoded by LPL7_RS02245.
- Water + Lactose -> D-Galactose + D-glucose in the cytoplasm. b-galactosidase (EC 3.2.1.23), encoded by LPL7_RS02245 or LPL7_RS02245.
- ATP + D-Galactose -> ADP + D-galactopyranose 1-phosphate + proton in the cytoplasm. Galactokinase (EC 2.7.1.6), encoded by WP_003563710.1 or LPL7_RS06125.